Pathway: Metabolic pathways - Notothenia coriiceps (black rockcod) (part 6 of 11)
KEGG pathway ncc01100
Organism: Notothenia coriiceps (black rockcod) (Eukaryotes > Animals > Fishes > other Teleostei)
The steps and any description are KEGG's general ones. This genome's genes are matched to them by orthology.

[Further reactions]
* 7,8-Dihydroneopterin 3'-triphosphate <=> 6-Carboxy-5,6,7,8-tetrahydropterin. 7,8-Dihydroneopterin 3'-triphosphate + H2O <=> 6-Carboxy-5,6,7,8-tetrahydropterin + Acetaldehyde + Triphosphate (R09959, EC 4.1.2.50). Catalysed by 6-pyruvoyltetrahydropterin/6-carboxytetrahydropterin synthase: pts.
* Acetate <=> Acetyl-CoA. ATP + Acetate + CoA <=> AMP + Diphosphate + Acetyl-CoA (R00235, EC 6.2.1.1). Catalysed by acetyl-CoA synthetase: acss2 (104948566), acss1 (104951067).
* L-Gulonate <=> L-Gulono-1,4-lactone. L-Gulono-1,4-lactone + H2O <=> L-Gulonate (R02933, EC 3.1.1.17). Catalysed by gluconolactonase: rgn (104961844).
* 2-Oxo-3-hydroxy-4-phosphobutanoate <=> O-Phospho-4-hydroxy-L-threonine. O-Phospho-4-hydroxy-L-threonine + 2-Oxoglutarate <=> 2-Oxo-3-hydroxy-4-phosphobutanoate + L-Glutamate (R05085, EC 2.6.1.52). Catalysed by phosphoserine aminotransferase: psat1.
* Pyridoxine phosphate <=> Pyridoxal phosphate. Pyridoxine phosphate + Oxygen <=> Hydrogen peroxide + Pyridoxal phosphate (R00278, EC 1.4.3.5). Catalysed by pyridoxamine 5'-phosphate oxidase: pnpo (104945474).
* Thiamin monophosphate <=> Thiamine. Thiamin monophosphate + H2O <=> Thiamine + Orthophosphate (R02135, EC 3.1.3.1, 3.1.3.2). Catalysed by alkaline phosphatase: 104944169, 104958196, 104958198; low molecular weight phosphotyrosine protein phosphatase: acp1 (104941954).
* 2-trans,6-trans-Farnesal <=> Farnesoic acid. 2-trans,6-trans-Farnesal + NAD+ + H2O <=> Farnesoic acid + NADH + H+ (R08146, EC 1.2.1.3). Catalysed by aldehyde dehydrogenase (NAD+): 104944191, 104957501, 104957502, aldh3a2b, 104960140.
* (S)-Dihydroorotate <=> Orotate. (S)-Dihydroorotate + Quinone <=> Orotate + Hydroquinone (R01868, EC 1.3.5.2). Catalysed by dihydroorotate dehydrogenase: dhodh (104942700).
* Orotate + 5-Phospho-alpha-D-ribose 1-diphosphate <=> Orotidine 5'-phosphate. Orotidine 5'-phosphate + Diphosphate <=> Orotate + 5-Phospho-alpha-D-ribose 1-diphosphate (R01870, EC 2.4.2.10). Catalysed by uridine monophosphate synthetase: umps (104961998).
* Orotidine 5'-phosphate <=> UMP. Orotidine 5'-phosphate <=> UMP + CO2 (R00965, EC 4.1.1.23). Catalysed by uridine monophosphate synthetase: umps.
* L-Threonine <=> 2-Oxobutanoate. L-Threonine <=> 2-Oxobutanoate + Ammonia (R00996, EC 4.3.1.19). Catalysed by threonine dehydratase: 104954364; L-serine/L-threonine ammonia-lyase: sdsl (104955561), sds (104961746).
* L-Cystathionine <=> L-Cysteine. L-Cystathionine + H2O <=> L-Cysteine + Ammonia + 2-Oxobutanoate (R01001, EC 4.4.1.1). Catalysed by cystathionine gamma-lyase: cth (104941401).
* N-Acetylneuraminate 9-phosphate <=> N-Acetylneuraminate. N-Acetylneuraminate 9-phosphate + H2O <=> N-Acetylneuraminate + Orthophosphate (R01805, EC 3.1.3.29). Catalysed by N-acylneuraminate-9-phosphatase: nanp (104950808).
* Ammonia <=> L-Glutamine. ATP + L-Glutamate + Ammonia <=> ADP + Orthophosphate + L-Glutamine (R00253, EC 6.3.1.2). Catalysed by glutamine synthetase: glula (104941255), 104948992, 104967135.
* (2R)-3-Sulfolactate <=> 3-Sulfopyruvate. (2R)-3-Sulfolactate + NAD+ <=> 3-Sulfopyruvate + NADH + H+ (R07136, EC 1.1.1.37). Catalysed by malate dehydrogenase: mdh1, 104942739; malate dehydrogenase: mdh2.
* N-Acetylornithine <=> L-Ornithine. N-Acetylornithine + H2O <=> Acetate + L-Ornithine (R00669, EC 3.5.1.14). Catalysed by aminoacylase: acy1 (104967510).
* L-Aspartate <=> beta-Alanine. L-Aspartate <=> beta-Alanine + CO2 (R00489, EC 4.1.1.11, 4.1.1.15). Catalysed by glutamate decarboxylase: gad2 (104942371), gad1 (104948271), 104951971; sulfinoalanine decarboxylase / aspartate 1-decarboxylase: csad (104952550).
* Acetoacetate <=> (R)-3-Hydroxybutanoate. (R)-3-Hydroxybutanoate + NAD+ <=> Acetoacetate + NADH + H+ (R01361, EC 1.1.1.30). Catalysed by 3-hydroxybutyrate dehydrogenase: bdh1 (104968330).
* UDP-glucose <=> Amylose. UDP-glucose + Amylose <=> UDP + Amylose (R00292, EC 2.4.1.11). Catalysed by glycogen synthase: gys1 (104942714), gys2 (104961097); glycogenin: gyg2 (104951986), 104958466, 104961965.
* L-Serine <=> Pyruvate. L-Serine <=> Pyruvate + Ammonia (R00220, EC 4.3.1.17, 4.3.1.19). Catalysed by threonine dehydratase: 104954364; L-serine/L-threonine ammonia-lyase: sdsl, sds.
* Spermine <=> 3-Aminopropanal. Spermine + Oxygen + H2O <=> Spermidine + 3-Aminopropanal + Hydrogen peroxide (R09076, EC 1.5.3.16). Catalysed by spermine oxidase: smox (104951180).
* 3-Aminopropanal <=> beta-Alanine. 3-Aminopropanal + NAD+ + H2O <=> beta-Alanine + NADH + H+ (R00904, EC 1.2.1.3, 1.2.1.5). Catalysed by aldehyde dehydrogenase (NAD+): 104944191, 104957501, 104957502, aldh3a2b, 104960140; aldehyde dehydrogenase (NAD(P)+): aldh3b4 (104945033), aldh3b1 (104953135); aldehyde dehydrogenase family 9 member A1: 104949684, aldh9a1; aldehyde dehydrogenase family 7 member A1: aldh7a1.
* dTDP-glucose <=> dTDP-4-oxo-6-deoxy-D-glucose. dTDP-glucose <=> dTDP-4-oxo-6-deoxy-D-glucose + H2O (R06513, EC 4.2.1.46). Catalysed by dTDP-glucose 4,6-dehydratase: tgds (104962295).
* N-Acetyl-alpha-D-galactosamine 1-phosphate <=> UDP-N-acetyl-D-galactosamine. UTP + N-Acetyl-alpha-D-galactosamine 1-phosphate <=> Diphosphate + UDP-N-acetyl-D-galactosamine (R10183, EC 2.7.7.83). Catalysed by UDP-N-acetylglucosamine/UDP-N-acetylgalactosamine diphosphorylase: uap1, 104967460.
* (S)-Malate <=> Pyruvate + CO2. (S)-Malate + NADP+ <=> Pyruvate + CO2 + NADPH + H+ (R00216, EC 1.1.1.40). Catalysed by malate dehydrogenase (oxaloacetate-decarboxylating)(NADP+): me3 (104951946), 104959667.
* Sulfate <=> Adenylyl sulfate. ATP + Sulfate <=> Diphosphate + Adenylyl sulfate (R00529, EC 2.7.7.4). Catalysed by 3'-phosphoadenosine 5'-phosphosulfate synthase: 104953586, 104953588, 104956664.
* Adenylyl sulfate <=> 3'-Phosphoadenylyl sulfate. ATP + Adenylyl sulfate <=> ADP + 3'-Phosphoadenylyl sulfate (R00509, EC 2.7.1.25). Catalysed by 3'-phosphoadenosine 5'-phosphosulfate synthase: 104953586, 104953588, 104956664.
* 2,5-Dioxopentanoate <=> 2-Oxoglutarate. 2,5-Dioxopentanoate + NADP+ + H2O <=> 2-Oxoglutarate + NADPH + H+ (R00264, EC 1.2.1.3). Catalysed by aldehyde dehydrogenase (NAD+): 104944191, 104957501, 104957502, aldh3a2b, 104960140.
* Phenylpyruvate <=> L-Phenylalanine. L-Phenylalanine + 2-Oxoglutarate <=> Phenylpyruvate + L-Glutamate (R00694, EC 2.6.1.1, 2.6.1.5). Catalysed by tyrosine aminotransferase: 104943972, tat; aspartate aminotransferase, cytoplasmic: got1, got1l1; aspartate aminotransferase, mitochondrial: 104955437.
* L-Glutamate <=> 4-Aminobutanoate. L-Glutamate <=> 4-Aminobutanoate + CO2 (R00261, EC 4.1.1.15). Catalysed by glutamate decarboxylase: gad2, gad1, 104951971.
* Phosphatidylserine <=> Phosphatidylethanolamine. Phosphatidylserine <=> Phosphatidylethanolamine + CO2 (R02055, EC 4.1.1.65). Catalysed by phosphatidylserine decarboxylase: pisd (104959030).
* Dihydrolipoylprotein <=> Enzyme N6-(dihydrolipoyl)lysine. Dihydrolipoylprotein + Lipoyl-carrier protein E2 <=> Glycine cleavage system H + Enzyme N6-(dihydrolipoyl)lysine (R12432, EC 2.3.1.204). Catalysed by lipoyltransferase 1: lipt1.
* UDP-glucuronate <=> UDP-D-xylose. UDP-glucuronate <=> UDP-D-xylose + CO2 (R01384, EC 4.1.1.35). Catalysed by UDP-glucuronate decarboxylase: uxs1 (104959222).
* N-Acetyl-D-glucosamine <=> N-Acetyl-D-glucosamine 6-phosphate. ATP + N-Acetyl-D-glucosamine <=> ADP + N-Acetyl-D-glucosamine 6-phosphate (R01201, EC 2.7.1.59). Catalysed by N-acetylglucosamine kinase: nagk (104943088).
* Glucosylceramide <=> Lactosylceramide. Glucosylceramide + UDP-alpha-D-galactose <=> Lactosylceramide + UDP (R03354, EC 2.4.1.274). Catalysed by beta-1,4-galactosyltransferase 6: 104953137; beta-1,4-galactosyltransferase 5: 104965218.
* Lc3Cer <=> Paragloboside. UDP-D-galactose + Lc3Cer <=> UDP + Paragloboside (R05977, EC 2.4.1.275, 2.4.1.-). Catalysed by beta-1,4-galactosyltransferase 1: b4galt1l; beta-1,4-galactosyltransferase 3: 104962020, b4galt3; beta-1,4-galactosyltransferase 4: b4galt4 (104965999).
* GDP-4-dehydro-6-deoxy-D-mannose <=> GDP-L-fucose. GDP-L-fucose + NADP+ <=> GDP-4-dehydro-6-deoxy-D-mannose + NADPH + H+ (R05692, EC 1.1.1.271). Catalysed by GDP-L-fucose synthase: 104949045, 104953080.
* L-Fucose 1-phosphate <=> GDP-L-fucose. GTP + L-Fucose 1-phosphate <=> Diphosphate + GDP-L-fucose (R01951, EC 2.7.7.30). Catalysed by fucose-1-phosphate guanylyltransferase: fpgt (104966259).
* Hexadecanoic acid <=> Palmitoyl-CoA. ATP + Hexadecanoic acid + CoA <=> AMP + Palmitoyl-CoA + Diphosphate (R01280, EC 6.2.1.3). Catalysed by long-chain-fatty-acid---CoA ligase: 104941424, acsl6 (104943235), acsl5 (104949280), 104958649, acsl2 (104964461), acsl3b (104966174), 104967684; long-chain-fatty-acid---CoA ligase: acsbg1 (104953441), 104963268.
* Ubiquinone + NADH + H+ => Ubiquinol + NAD+. Ubiquinone + NADH + H+ + 4 H+ <=> Ubiquinol + NAD+ + 4 H+ (R11945, EC 7.1.1.2). Catalysed by NADH-ubiquinone oxidoreductase chain 1: ND1 (10752035); NADH-ubiquinone oxidoreductase chain 2: ND2 (10752023); NADH-ubiquinone oxidoreductase chain 3: ND3 (10752029); NADH-ubiquinone oxidoreductase chain 4: ND4 (10752031); NADH-ubiquinone oxidoreductase chain 4L: ND4L (10752030); NADH-ubiquinone oxidoreductase chain 5: ND5 (10752032); NADH-ubiquinone oxidoreductase chain 6: ND6 (10752034); NADH dehydrogenase (ubiquinone) Fe-S protein 1: ndufs1 (104947520), 104952387; NADH dehydrogenase (ubiquinone) Fe-S protein 2: ndufs2 (104945964); NADH dehydrogenase (ubiquinone) Fe-S protein 3: ndufs3 (104959062); NADH dehydrogenase (ubiquinone) Fe-S protein 7: ndufs7 (104946920); NADH dehydrogenase (ubiquinone) Fe-S protein 8: ndufs8b (104953378), 104964321; NADH dehydrogenase (ubiquinone) flavoprotein 1: ndufv1 (104963773); NADH dehydrogenase (ubiquinone) flavoprotein 2: ndufv2 (104944916).
* Ubiquinone + Succinate <=> Ubiquinol + Fumarate (R13223, EC 1.3.5.1). Catalysed by succinate dehydrogenase (ubiquinone) flavoprotein subunit: sdha; succinate dehydrogenase (ubiquinone) iron-sulfur subunit: sdhb.
* D-Ribose 5-phosphate <=> 5-Phospho-alpha-D-ribose 1-diphosphate. ATP + D-Ribose 5-phosphate <=> AMP + 5-Phospho-alpha-D-ribose 1-diphosphate (R01049, EC 2.7.6.1). Catalysed by ribose-phosphate pyrophosphokinase: 104947322, prps1b (104958987).
* (Glc)3 (GlcNAc)2 (Man)9 (PP-Dol)1 + Protein asparagine <=> Dolichyl diphosphate + (Glc)3 (GlcNAc)2 (Man)9 (Asn)1. Protein asparagine + G00008 <=> Dolichyl diphosphate + G00009 (R05976, EC 2.4.99.18). Catalysed by dolichyl-diphosphooligosaccharide---protein glycosyltransferase subunit 4: ost4 (104955040); dolichyl-diphosphooligosaccharide---protein glycosyltransferase: 104956099, 104956100, stt3b (104958512), stt3a (104967546); dolichyl-diphosphooligosaccharide---protein glycosyltransferase subunit 1 (ribophorin I): rpn1 (104952576); dolichyl-diphosphooligosaccharide---protein glycosyltransferase subunit DAD1/OST2: dad1 (104950782); dolichyl-diphosphooligosaccharide---protein glycosyltransferase subunit DDOST/WBP1: ddost (104951587).
* ADP + Orthophosphate <=> ATP + H2O. ATP + H2O <=> ADP + Orthophosphate (R00086, EC 3.6.1.15, 3.6.1.5). Catalysed by apyrase: entpd1 (104941388), entpd3 (104952129); nucleoside-triphosphatase: ntpcr (104961233).
* Malonyl-[acyl-carrier protein] + Hexadecanoyl-[acp] <=> 3-Oxostearoyl-[acp]. Hexadecanoyl-[acp] + Malonyl-[acyl-carrier protein] <=> 3-Oxostearoyl-[acp] + Acyl-carrier protein + CO2 (R07762, EC 2.3.1.179, 2.3.1.199). Catalysed by 3-oxoacyl-[acyl-carrier-protein] synthase II: oxsm; elongation of very long chain fatty acids protein 6: 104964850.
* Hexadecanoic acid <=> Palmitoyl-CoA. Palmitoyl-CoA + H2O <=> CoA + Hexadecanoic acid (R01274, EC 3.1.2.2, 3.1.2.22). Catalysed by acyl-coenzyme A thioesterase 1/2/4: 104940910, 104958218, 104958462; palmitoyl-protein thioesterase: ppt1 (104962794); acyl-coenzyme A thioesterase 7: acot7 (104945179).
* Palmitoyl-CoA + Retinol <=> CoA + Retinyl palmitate (R02367, EC 2.3.1.76). Catalysed by diacylglycerol O-acyltransferase 1: 104952233, dgat1a.
* Links Retinyl palmitate and Hexadecanoic acid + Retinol. Retinyl palmitate + H2O <=> Retinol + Hexadecanoic acid (R02368, EC 3.1.1.-). Catalysed by patatin-like phospholipase domain-containing protein 4: pnpla4 (104951993).
* Retinol <=> Retinal. Retinol + NAD+ <=> Retinal + NADH + H+ (R02124, EC 1.1.1.1, 1.1.1.105). Catalysed by S-(hydroxymethyl)glutathione dehydrogenase / alcohol dehydrogenase: 104955196, 104956216, 104956960, adh5 (104964166), 104964167, 104964173; dehydrogenase/reductase SDR family member 7C: dhrs7cb (104958040), dhrs7ca (104966624).
* Retinal <=> beta-Carotene. beta-Carotene + Oxygen <=> 2 Retinal (R00032, EC 1.13.11.63). Catalysed by beta-carotene 15,15'-dioxygenase: bco1 (104958616).
* Retinal <=> Retinoate. Retinal + NAD+ + H2O <=> Retinoate + NADH + H+ (R02123, EC 1.2.1.36). Catalysed by retinal dehydrogenase: aldh1a2 (104960054), 104961728.
* Retinoate <=> all-trans-4-Hydroxyretinoic acid. Retinoate + [Reduced NADPH---hemoprotein reductase] + Oxygen <=> all-trans-4-Hydroxyretinoic acid + [Oxidized NADPH---hemoprotein reductase] + H2O (R08392, EC 1.14.14.-). Catalysed by cytochrome P450 family 26 subfamily A: cyp26a1 (104942514); cytochrome P450 family 26 subfamily B: cyp26b1 (104949566); cytochrome P450 family 26 subfamily C: cyp26c1 (104957939).
* Links Retinol and Retinyl ester. Acyl-CoA + Retinol <=> CoA + Retinyl ester (R02366, EC 2.3.1.76). Catalysed by diacylglycerol O-acyltransferase 1: 104952233, dgat1a.
* 11-cis-Retinol <=> 11-cis-Retinyl palmitate. Palmitoyl-CoA + 11-cis-Retinol <=> CoA + 11-cis-Retinyl palmitate (R08381, EC 2.3.1.76). Catalysed by diacylglycerol O-acyltransferase 1: 104952233, dgat1a.
* 11-cis-Retinol <=> 11-cis-Retinyl palmitate. Palmitoylphosphatidylcholine + 11-cis-Retinol <=> 11-cis-Retinyl palmitate + 2-Acyl-sn-glycero-3-phosphocholine (R08389, EC 2.3.1.135). Catalysed by phosphatidylcholine-retinol O-acyltransferase: 104949063, lrat (104966386).
* Retinol <=> Retinal. Retinol + NADP+ <=> Retinal + NADPH + H+ (R08379, EC 1.1.1.300, 1.1.1.-). Catalysed by short-chain dehydrogenase/reductase 3: dhrs3b (104955652); dehydrogenase/reductase SDR family member 4: dhrs4 (104943221); retinol dehydrogenase 8: 104952486, 104955445; retinol dehydrogenase 10: rdh20 (104955302); retinol dehydrogenase 13: rdh13 (104946353).
* Links Retinol and Retinyl ester. Phosphatidylcholine + Retinol <=> 2-Acyl-sn-glycero-3-phosphocholine + Retinyl ester (R08387, EC 2.3.1.135). Catalysed by phosphatidylcholine-retinol O-acyltransferase: 104949063, lrat.
* CoA <=> Acyl-carrier protein. CoA + Apo-[acyl-carrier protein] <=> Adenosine 3',5'-bisphosphate + Acyl-carrier protein (R01625, EC 2.7.8.-). Catalysed by 4'-phosphopantetheinyl transferase: aasdhppt (104959605).
* Pantetheine 4'-phosphate <=> Dephospho-CoA. Dephospho-CoA + H2O <=> Pantetheine 4'-phosphate + AMP (R03036, EC 3.6.1.9). Catalysed by ectonucleotide pyrophosphatase/phosphodiesterase family member 1/3: 104951554.
* Acetyl-CoA <=> Malonyl-CoA. Malonyl-CoA <=> Acetyl-CoA + CO2 (R00233, EC 4.1.1.9). Catalysed by malonyl-CoA decarboxylase: mlycd (104965229).
* Malonyl-CoA <=> Very-long-chain 3-oxoacyl-CoA. Very-long-chain acyl-CoA + Malonyl-CoA <=> Very-long-chain 3-oxoacyl-CoA + CO2 + CoA (R10825, EC 2.3.1.199). Catalysed by elongation of very long chain fatty acids protein 6: 104964850; elongation of very long chain fatty acids protein 5: elovl5 (104948422); elongation of very long chain fatty acids protein 4: elovl4 (104949334), 104954092, 104959623, 104965520; elongation of very long chain fatty acids protein 7: elovl7a (104942897).
* Acetoacetyl-CoA <=> Acetoacetate. Succinyl-CoA + Acetoacetate <=> Succinate + Acetoacetyl-CoA (R00410, EC 2.8.3.5). Catalysed by 3-oxoacid CoA-transferase: oxct1a (104943316).
* Acetoacetyl-CoA <=> Acetoacetate. ATP + Acetoacetate + CoA <=> AMP + Diphosphate + Acetoacetyl-CoA (R01357, EC 6.2.1.16). Catalysed by acetoacetyl-CoA synthetase: 104942019.
* Cholesterol <=> Cholesterol sulfate. Cholesterol + Sulfate <=> Cholesterol sulfate + H2O (R08941, EC 3.1.6.2). Catalysed by steryl-sulfatase: sts (104951992).
* Cholesterol <=> 7-Dehydrocholesterol. Cholesterol + Oxygen + NADH + H+ <=> 7-Dehydrocholesterol + NAD+ + 2 H2O (R11007, EC 1.14.19.21). Catalysed by cholesterol 7-desaturase: 104958128.
* Cholesterol <=> 7-Dehydrocholesterol. Cholesterol + Oxygen + NADPH + H+ <=> 7-Dehydrocholesterol + NADP+ + 2 H2O (R11008, EC 1.14.19.21). Catalysed by cholesterol 7-desaturase: 104958128.
* 3alpha,7alpha-Dihydroxy-5beta-cholestane <=> 3alpha,7alpha,12alpha-Trihydroxy-5beta-cholestane. 3alpha,7alpha-Dihydroxy-5beta-cholestane + [Reduced NADPH---hemoprotein reductase] + Oxygen <=> 3alpha,7alpha,12alpha-Trihydroxy-5beta-cholestane + [Oxidized NADPH---hemoprotein reductase] + H2O (R07204, EC 1.14.14.139). Catalysed by sterol 12-alpha-hydroxylase: 104940932, 104941058.
* 24-Methylenecholesterol <=> 24-epi-Campesterol. 24-Methylenecholesterol + NADPH + H+ <=> 24-epi-Campesterol + NADP+ (R11096, EC 1.3.1.-). Catalysed by Delta24-sterol reductase: dhcr24.
* Carnosine <=> beta-Alanyl-N(pi)-methyl-L-histidine. S-Adenosyl-L-methionine + Carnosine <=> S-Adenosyl-L-homocysteine + beta-Alanyl-N(pi)-methyl-L-histidine (R02144, EC 2.1.1.22). Catalysed by carnosine N-methyltransferase: carnmt1 (104953066).
* beta-Alanine <=> Carnosine. Carnosine + H2O <=> beta-Alanine + L-Histidine (R01166, EC 3.4.13.18). Catalysed by cytosolic nonspecific dipeptidase: cndp2 (104962947).
* Propanoyl-CoA <=> (S)-Methylmalonyl-CoA. (S)-Methylmalonyl-CoA <=> Propanoyl-CoA + CO2 (R00923, EC 4.1.1.-). Catalysed by ethylmalonyl-CoA/methylmalonyl-CoA decarboxylase: echdc1 (104955220).
* Methylmalonate <=> (R)-Methylmalonyl-CoA. Methylmalonate + CoA + ATP <=> (R)-Methylmalonyl-CoA + AMP + Diphosphate (R03383, EC 6.2.1.-). Catalysed by malonyl-CoA/methylmalonyl-CoA synthetase: acsf3 (104951573).
* Propanoyl-CoA <=> 2-Methylacetoacetyl-CoA. Propanoyl-CoA + Acetyl-CoA <=> CoA + 2-Methylacetoacetyl-CoA (R00927, EC 2.3.1.16). Catalysed by acetyl-CoA acyltransferase 2: acaa2; acetyl-CoA acyltransferase: hadhb; acetyl-CoA acyltransferase 1: acaa1.
* 2,5-Dichloro-4-oxohex-2-enedioate <=> 2,5-Dichloro-carboxymethylenebut-2-en-4-olide. 2,5-Dichloro-carboxymethylenebut-2-en-4-olide + H2O <=> 2,5-Dichloro-4-oxohex-2-enedioate (R06835, EC 3.1.1.45). Catalysed by carboxymethylenebutenolidase: cmbl (104954889).
* L-Glutamate <=> L-Glutamine. L-Glutamine + H2O <=> L-Glutamate + Ammonia (R00256, EC 3.5.1.2). Catalysed by glutaminase: 104942574, 104949637, gls (104952007), gls2b (104964278).
* 2-Oxoglutaramate <=> 2-Oxoglutarate. 2-Oxoglutaramate + H2O <=> 2-Oxoglutarate + Ammonia (R00269, EC 3.5.1.3). Catalysed by omega-amidase: 104951984, 104967159.
* 2-Oxoglutarate <=> L-Glutamate. L-Glutamate + NAD+ + H2O <=> 2-Oxoglutarate + Ammonia + NADH + H+ (R00243, EC 1.4.1.3). Catalysed by glutamate dehydrogenase (NAD(P)+): glud1b.
* Glycine + 2-Oxoglutarate <=> Glyoxylate + L-Glutamate. Glycine + H2O + Oxygen <=> Glyoxylate + Ammonia + Hydrogen peroxide (R00366, EC 1.4.3.3). Catalysed by D-amino-acid oxidase: dao (104962061).
* Glyoxylate <=> Glycolate. Glycolate + NADP+ <=> Glyoxylate + NADPH + H+ (R00465, EC 1.1.1.79). Catalysed by glyoxylate/hydroxypyruvate reductase: grhpra, grhprb.
* Glyoxylate <=> (4R)-4-Hydroxy-2-oxoglutarate. (4R)-4-Hydroxy-2-oxoglutarate <=> Pyruvate + Glyoxylate (R00471, EC 4.1.3.16). Catalysed by 4-hydroxy-2-oxoglutarate aldolase: hoga1 (104953008).
* (4R)-4-Hydroxy-2-oxoglutarate <=> L-erythro-4-Hydroxyglutamate. L-erythro-4-Hydroxyglutamate + 2-Oxoglutarate <=> (4R)-4-Hydroxy-2-oxoglutarate + L-Glutamate (R05052, EC 2.6.1.1). Catalysed by aspartate aminotransferase, cytoplasmic: got1, got1l1; aspartate aminotransferase, mitochondrial: 104955437.
* L-Serine + Glyoxylate <=> Glycine + Hydroxypyruvate. L-Serine + Pyruvate <=> Hydroxypyruvate + L-Alanine (R00585, EC 2.6.1.51). Catalysed by alanine-glyoxylate transaminase / serine-glyoxylate transaminase / serine-pyruvate transaminase: agxta, agxtb.
* Pyridoxine <=> Pyridoxine phosphate. ATP + Pyridoxine <=> ADP + Pyridoxine phosphate (R01909, EC 2.7.1.35). Catalysed by pyridoxine kinase: pdxk (104955713).
* Pyridoxine <=> Pyridoxine phosphate. Pyridoxine + Orthophosphate <=> Pyridoxine phosphate + H2O (R01911, EC 3.1.3.74). Catalysed by pyridoxal phosphatase: pdxp (104964351); pyridoxal phosphate phosphatase PHOSPHO2: phospho2 (104961275).
* Hydroxypyruvate <=> 2-Hydroxy-3-oxopropanoate (R01394, EC 5.3.1.22). Catalysed by hydroxypyruvate isomerase: hyi (104957923).
* Glycine <=> L-2-Amino-3-oxobutanoic acid. Acetyl-CoA + Glycine <=> CoA + L-2-Amino-3-oxobutanoic acid (R00371, EC 2.3.1.29). Catalysed by glycine C-acetyltransferase: gcat (104965312).
* Glycine <=> L-Threonine. L-Threonine <=> Glycine + Acetaldehyde (R00751, EC 4.1.2.48). Catalysed by threonine aldolase: tha1 (104967451).
* L-Threonine <=> L-2-Amino-3-oxobutanoic acid. L-Threonine + NAD+ <=> L-2-Amino-3-oxobutanoic acid + NADH + H+ (R01465, EC 1.1.1.103). Catalysed by threonine 3-dehydrogenase: tdh2 (104946731), 104956517, tdh (104962272).
* L-Aspartate <=> N-Acetyl-L-aspartate. Acetyl-CoA + L-Aspartate <=> CoA + N-Acetyl-L-aspartate (R00487, EC 2.3.1.17). Catalysed by aspartate N-acetyltransferase: 104959669, 104966448.
* L-Aspartate <=> N-Acetyl-L-aspartate. N-Acetyl-L-aspartate + H2O <=> Acetate + L-Aspartate (R00488, EC 3.5.1.15). Catalysed by aspartoacylase: aspa (104942045).
* D-Aspartate <=> Oxaloacetate. D-Aspartate + H2O + Oxygen <=> Oxaloacetate + Ammonia + Hydrogen peroxide (R00359, EC 1.4.3.1). Catalysed by D-aspartate oxidase: 104963826.
* Acetate <=> Acetyl adenylate. ATP + Acetate <=> Diphosphate + Acetyl adenylate (R00316, EC 6.2.1.1). Catalysed by acetyl-CoA synthetase: acss2, acss1.
* Acetyl adenylate <=> Acetyl-CoA. Acetyl adenylate + CoA <=> AMP + Acetyl-CoA (R00236, EC 6.2.1.1). Catalysed by acetyl-CoA synthetase: acss2, acss1.
* Acetaldehyde <=> Acetate. Acetaldehyde + NAD+ + H2O <=> Acetate + NADH + H+ (R00710, EC 1.2.1.3). Catalysed by aldehyde dehydrogenase (NAD+): 104944191, 104957501, 104957502, aldh3a2b, 104960140; aldehyde dehydrogenase family 9 member A1: 104949684, aldh9a1; aldehyde dehydrogenase family 7 member A1: aldh7a1.
* Acetaldehyde <=> Acetate. Acetaldehyde + NADP+ + H2O <=> Acetate + NADPH + H+ (R00711, EC 1.2.1.5). Catalysed by aldehyde dehydrogenase (NAD(P)+): aldh3b4, aldh3b1.
* Pyruvate <=> (R)-Lactate. (R)-Lactate + 2 Ferricytochrome c <=> Pyruvate + 2 Ferrocytochrome c + 2 H+ (R00197, EC 1.1.2.4). Catalysed by D-lactate dehydrogenase (cytochrome): 104961416.
* Acetyl phosphate <=> Acetate. Acetyl phosphate + H2O <=> Acetate + Orthophosphate (R00317, EC 3.6.1.7). Catalysed by acylphosphatase: acyp1 (104943719).
* Pyruvate <=> Acetyl-CoA. Pyruvate + CoA + NAD+ <=> Acetyl-CoA + CO2 + NADH + H+ (R00209, EC 1.2.1.104). Catalysed by pyruvate dehydrogenase E1 component subunit alpha: 104960622, pdha1a (104965989); pyruvate dehydrogenase E1 component subunit beta: pdhb (104959124); pyruvate dehydrogenase E2 component (dihydrolipoyllysine-residue acetyltransferase): 104948761.
* Pyruvate <=> (S)-Lactate. (S)-Lactate + NAD+ <=> Pyruvate + NADH + H+ (R00703, EC 1.1.1.27). Catalysed by L-lactate dehydrogenase: ldha (104948055), ldhba (104961086), 104964144.
* Pyruvate <=> L-Cysteine. L-Cysteine + H2O <=> Hydrogen sulfide + Pyruvate + Ammonia (R00782, EC 4.4.1.1, 4.4.1.13). Catalysed by kynurenine---oxoglutarate transaminase / cysteine-S-conjugate beta-lyase / glutamine---phenylpyruvate transaminase: kyat1, ccbl2; cystathionine gamma-lyase: cth.
* L-Cystine <=> Thiocysteine. L-Cystine + H2O <=> Pyruvate + Ammonia + Thiocysteine (R02408, EC 4.4.1.1, 4.4.1.13). Catalysed by kynurenine---oxoglutarate transaminase / cysteine-S-conjugate beta-lyase / glutamine---phenylpyruvate transaminase: kyat1, ccbl2; cystathionine gamma-lyase: cth.
* L-Cysteate <=> 3-Sulfopyruvate. L-Cysteate + 2-Oxoglutarate <=> 3-Sulfopyruvate + L-Glutamate (R02433, EC 2.6.1.1). Catalysed by aspartate aminotransferase, cytoplasmic: got1, got1l1; aspartate aminotransferase, mitochondrial: 104955437.
* Pyruvate <=> Mercaptopyruvate. Mercaptopyruvate + Thioredoxin <=> Hydrogen sulfide + Pyruvate + Thioredoxin disulfide (R03105, EC 2.8.1.2). Catalysed by thiosulfate/3-mercaptopyruvate sulfurtransferase: mpst (104945272).
* Mercaptopyruvate <=> L-Cysteine. L-Cysteine + 2-Oxoglutarate <=> Mercaptopyruvate + L-Glutamate (R00895, EC 2.6.1.3). Catalysed by cysteine transaminase: cisd1 (104943991).
* 3-Sulfinylpyruvate <=> 3-Sulfino-L-alanine. 3-Sulfino-L-alanine + 2-Oxoglutarate <=> 3-Sulfinylpyruvate + L-Glutamate (R02619, EC 2.6.1.1). Catalysed by aspartate aminotransferase, cytoplasmic: got1, got1l1; aspartate aminotransferase, mitochondrial: 104955437.
* 3-Sulfino-L-alanine <=> L-Cysteine. L-Cysteine + Oxygen <=> 3-Sulfino-L-alanine (R00893, EC 1.13.11.20). Catalysed by cysteine dioxygenase: cdo1 (104951608).
* L-Cysteine + [Enzyme]-cysteine <=> [Enzyme]-S-sulfanylcysteine. [Enzyme]-cysteine + L-Cysteine <=> [Enzyme]-S-sulfanylcysteine + L-Alanine (R07460, EC 2.8.1.7). Catalysed by cysteine desulfurase: nfs1 (104961367).
* 3-Sulfino-L-alanine <=> Hypotaurine. 3-Sulfino-L-alanine <=> Hypotaurine + CO2 (R02466, EC 4.1.1.15, 4.1.1.29). Catalysed by glutamate decarboxylase: gad2, gad1, 104951971; sulfinoalanine decarboxylase / aspartate 1-decarboxylase: csad.
* Taurine <=> L-Cysteate. L-Cysteate <=> Taurine + CO2 (R01682, EC 4.1.1.15, 4.1.1.29). Catalysed by glutamate decarboxylase: gad2, gad1, 104951971; sulfinoalanine decarboxylase / aspartate 1-decarboxylase: csad.
* Hypotaurine <=> Taurine. Hypotaurine + NADPH + H+ + Oxygen <=> Taurine + NADP+ + H2O (R12959, EC 1.8.1.-). Catalysed by dimethylaniline monooxygenase (N-oxide forming) / hypotaurine monooxygenase: 104959247, 104964069, 104964070.
* Mercaptopyruvate <=> L-Cysteine. L-Cysteine + 2-Oxoglutarate <=> Mercaptopyruvate + Glutamate (R00896, EC 2.6.1.1). Catalysed by aspartate aminotransferase, cytoplasmic: got1, got1l1; aspartate aminotransferase, mitochondrial: 104955437.
* Phosphoenolpyruvate <=> Pyruvate. Nucleoside triphosphate + Pyruvate <=> NDP + Phosphoenolpyruvate (R02320, EC 2.7.1.40). Catalysed by pyruvate kinase: pkmb, 104960504, pklr, 104962853.
* Oxaloacetate <=> L-Aspartate. L-Aspartate + H2O + Oxygen <=> Oxaloacetate + Ammonia + Hydrogen peroxide (R00357, EC 1.4.3.2). Catalysed by L-amino-acid oxidase: 104942625.
* 2-Oxoglutarate <=> Succinyl-CoA. 2-Oxoglutarate + CoA + NAD+ <=> Succinyl-CoA + CO2 + NADH + H+ (R08549, EC 1.2.1.105). Catalysed by 2-oxoglutarate dehydrogenase E1 component: ogdhb, 104959998, ogdhl; 2-oxoglutarate dehydrogenase E2 component (dihydrolipoamide succinyltransferase): dlst, 104964429.
* D-Glutamate <=> D-Glutamine. D-Glutamine + H2O <=> D-Glutamate + Ammonia (R01579, EC 3.5.1.2). Catalysed by glutaminase: 104942574, 104949637, gls, gls2b.
* trans,trans-Farnesyl diphosphate <=> Squalene. 2 trans,trans-Farnesyl diphosphate + NADPH + H+ <=> Squalene + 2 Diphosphate + NADP+ (R06223, EC 2.5.1.21). Catalysed by farnesyl-diphosphate farnesyltransferase: fdft1.
* Lanosterol <=> 4,4-Dimethyl-5alpha-cholesta-8,14,24-trien-3beta-ol. Lanosterol + 6 Reduced ferredoxin + 6 H+ + 3 Oxygen <=> 4,4-Dimethyl-5alpha-cholesta-8,14,24-trien-3beta-ol + Formate + 6 Oxidized ferredoxin + 4 H2O (R12323, EC 1.14.15.36). Catalysed by sterol 14alpha-demethylase: cyp51a1.
* Zymosterol <=> 5alpha-Cholesta-7,24-dien-3beta-ol (R04804, EC 5.3.3.5). Catalysed by cholestenol Delta-isomerase: ebp.
* Desmosterol <=> Cholesterol. Cholesterol + NADP+ <=> Desmosterol + H+ + NADPH (R01457, EC 1.3.1.72). Catalysed by Delta24-sterol reductase: dhcr24.
* 7-Dehydrodesmosterol <=> 7-Dehydrocholesterol. 7-Dehydrodesmosterol + NADPH + H+ <=> 7-Dehydrocholesterol + NADP+ (R07507, EC 1.3.1.72). Catalysed by Delta24-sterol reductase: dhcr24.
* Lathosterol <=> 5alpha-Cholesta-7,24-dien-3beta-ol. Lathosterol + NADP+ <=> 5alpha-Cholesta-7,24-dien-3beta-ol + NADPH + H+ (R05703, EC 1.3.1.72). Catalysed by Delta24-sterol reductase: dhcr24.
* 2-Methylpropanoyl-CoA <=> 2-Methylprop-2-enoyl-CoA. 2-Methylpropanoyl-CoA + Acceptor <=> 2-Methylprop-2-enoyl-CoA + Reduced acceptor (R02661, EC 1.3.8.1, 1.3.8.5, 1.3.8.7, 1.3.99.-). Catalysed by butyryl-CoA dehydrogenase: acads; acyl-CoA dehydrogenase: acadm; short-chain 2-methylacyl-CoA dehydrogenase: acadsb; isobutyryl-CoA dehydrogenase: acad8 (104945312).
* 2-Methylprop-2-enoyl-CoA <=> (S)-3-Hydroxyisobutyryl-CoA. 2-Methylprop-2-enoyl-CoA + H2O <=> (S)-3-Hydroxyisobutyryl-CoA (R04224, EC 4.2.1.17). Catalysed by enoyl-CoA hydratase: echs1; enoyl-CoA hydratase / 3-hydroxyacyl-CoA dehydrogenase / 3,2-trans-enoyl-CoA isomerase: ehhadh; enoyl-CoA hydratase / long-chain 3-hydroxyacyl-CoA dehydrogenase: hadhab.
* (S)-3-Hydroxyisobutyryl-CoA <=> (S)-3-Hydroxyisobutyrate. (S)-3-Hydroxyisobutyryl-CoA + H2O <=> CoA + (S)-3-Hydroxyisobutyrate (R05064, EC 3.1.2.4). Catalysed by 3-hydroxyisobutyryl-CoA hydrolase: 104967351.
* (S)-Methylmalonate semialdehyde <=> Propanoyl-CoA. (S)-Methylmalonate semialdehyde + CoA + NAD+ <=> Propanoyl-CoA + CO2 + NADH + H+ (R00935, EC 1.2.1.27). Catalysed by malonate-semialdehyde dehydrogenase (acetylating) / methylmalonate-semialdehyde dehydrogenase: 104960656, 104960918, 104960931.
* (S)-Methylmalonate semialdehyde <=> Methylmalonate. (S)-Methylmalonate semialdehyde + NAD+ + H2O <=> Methylmalonate + NADH + H+ (R03869, EC 1.2.1.3). Catalysed by aldehyde dehydrogenase (NAD+): 104944191, 104957501, 104957502, aldh3a2b, 104960140; aldehyde dehydrogenase family 9 member A1: 104949684, aldh9a1; aldehyde dehydrogenase family 7 member A1: aldh7a1.
* (9Z,12Z,15Z)-Octadecatrienoic acid <=> Phosphatidylcholine. Phosphatidylcholine + H2O <=> 1-Acyl-sn-glycero-3-phosphocholine + (9Z,12Z,15Z)-Octadecatrienoic acid (R07859, EC 3.1.1.4). Catalysed by secretory phospholipase A2: 104953273, proca1 (104967579); phospholipase B1, membrane-associated: 104958255, plb1 (104964387); cytosolic phospholipase A2: pla2g4a (104955131).
* Phosphatidylcholine <=> Phosphatidate. Phosphatidylcholine + H2O <=> Phosphatidate + Choline (R01310, EC 3.1.4.4). Catalysed by phospholipase D1/2: 104942354, 104942356, pld1 (104960175); phospholipase D3/4: pld7 (104945004), pld4 (104949714), 104956292.
* Phenylpyruvate <=> 2-Hydroxyphenylacetate. Phenylpyruvate + Oxygen <=> 2-Hydroxyphenylacetate + CO2 (R01372, EC 1.13.11.27). Catalysed by 4-hydroxyphenylpyruvate dioxygenase: 104940904, hpda.
